C_beijerinckii_13821 (DriesClose/Validation-PaRMMoSaHN): pectin degradation II
Organism: an organism or community that the file does not name
7 reactions and 5 genes.

- Glucuronate <=> D-Fructuronate in the cytosol. D-glucuronate aldose-ketose-isomerase (EC 5.3.1.12), encoded by EGBHEG_00405 or EGBHEG_07780 or EGBHEG_11005 or EGBHEG_26350.
- beta-D-Glucuronic acid <=> D-Fructuronate in the cytosol. D-glucuronate aldose-ketose-isomerase (EC 5.3.1.12), encoded by EGBHEG_00405 or EGBHEG_07780 or EGBHEG_11005 or EGBHEG_26350.
- H2O + Digalacturonate => 2 D-Galacturonate in the cytosol. rxn05122 (EC 3.2.1.67), encoded by EGBHEG_09445.
- D-Galacturonate <=> D-Tagaturonate in the cytosol. D-Galacturonate aldose-ketose-isomerase (EC 5.3.1.12), encoded by EGBHEG_00405 or EGBHEG_07780 or EGBHEG_11005 or EGBHEG_26350.
- galacturonate <=> D-Tagaturonate in the cytosol. D-Galacturonate aldose-ketose-isomerase (EC 5.3.1.12), encoded by EGBHEG_00405 or EGBHEG_07780 or EGBHEG_11005 or EGBHEG_26350.
- H2O + Digalacturonate => 2 galacturonate in the cytosol. R07413 (EC 3.2.1.67), encoded by EGBHEG_09445.
- 2 H2O + 1-4-alpha-D-galacturonosyl => 3 D-Galacturonate in the cytosol. galacturonan 1,4-alpha-galacturonidase (EC 3.2.1.67), encoded by EGBHEG_09445.